One subsystem of EMBL GEMs Caulobacter crescentus NA1000, a genome-scale metabolic model of Caulobacter crescentus NA1000: 30 reactions and 29 genes.
The model file names no subsystems; reactions are grouped by the subsystem or pathway that their identifiers have in BiGG, VMH, KEGG or MetaCyc, so a group may be only a fragment of its pathway.

reaction | equation | compartment | EC | gene rule | PMID
4-aminobutyrate transaminase | 4-Aminobutanoate + 2-Oxoglutarate => L-Glutamate + Succinic semialdehyde | cytosol | 2.6.1.19 | CCNA_02326 [YP_002517699_1] or CCNA_03241 [YP_002518614_1] | -
N-acetylglutamate synthase | Acetyl-CoA + L-Glutamate => N-Acetyl-L-glutamate + Coenzyme A + H+ | cytosol | 2.3.1.1 | argJ [YP_002518535_3] | -
Acetylglutamate kinase | N-Acetyl-L-glutamate + ATP => N-Acetyl-L-glutamyl 5-phosphate + ADP | cytosol | 2.7.2.8 | CCNA_00285 [YP_002515660_1] | -
N-acetyl-g-glutamyl-phosphate reductase | N-Acetyl-L-glutamate 5-semialdehyde + Nicotinamide adenine dinucleotide phosphate + Phosphate <=> N-Acetyl-L-glutamyl 5-phosphate + H+ + Nicotinamide adenine dinucleotide phosphate - reduced | cytosol | 1.2.1.38 | CCNA_01442 [YP_002516815_1] | -
Acetylornithine transaminase | N2-Acetyl-L-ornithine + 2-Oxoglutarate <=> N-Acetyl-L-glutamate 5-semialdehyde + L-Glutamate | cytosol | 2.6.1.11 | CCNA_00620 [YP_002515993_1] or CCNA_02326 [YP_002517699_1] | -
N-acetylornithine deacetylase | N-Acetyl-L-glutamate 5-semialdehyde + H2O => Acetate + L-Glutamate 5-semialdehyde | cytosol | - | CCNA_03746 [YP_002519119_1] | -
L-glutamate 5-semialdehyde dehydratase (spontaneous) | L-Glutamate 5-semialdehyde => 1-Pyrroline-5-carboxylate + H+ + H2O | cytosol | - | none (spontaneous) | -
1-pyrroline-5-carboxylate dehydrogenase | 1-Pyrroline-5-carboxylate + 2 H2O + Nicotinamide adenine dinucleotide => L-Glutamate + H+ + Nicotinamide adenine dinucleotide - reduced | cytosol | 1.5.1.12 | putA [YP_002516219_1] | -
Glutamate 5-kinase | ATP + L-Glutamate => ADP + L-Glutamate 5-phosphate | cytosol | 2.7.2.11 | CCNA_00316 [YP_002515691_1] | -
Glutamate-5-semialdehyde dehydrogenase | L-Glutamate 5-phosphate + H+ + Nicotinamide adenine dinucleotide phosphate - reduced => L-Glutamate 5-semialdehyde + Nicotinamide adenine dinucleotide phosphate + Phosphate | cytosol | 1.2.1.41 | CCNA_03543 [YP_002518916_1] | -
Pyrroline-5-carboxylate reductase | 1-Pyrroline-5-carboxylate + 2 H+ + Nicotinamide adenine dinucleotide phosphate - reduced => Nicotinamide adenine dinucleotide phosphate + L-Proline | cytosol | 1.5.1.2 | CCNA_00528 [YP_002515901_1] | -
Proline dehydrogenase | Flavin adenine dinucleotide oxidized + L-Proline => 1-Pyrroline-5-carboxylate + Flavin adenine dinucleotide reduced + H+ | cytosol | 1.5.99.8 | putA [YP_002516219_1] | -
Succinate-semialdehyde dehydrogenase (NAD) | H2O + Nicotinamide adenine dinucleotide + Succinic semialdehyde => 2 H+ + Nicotinamide adenine dinucleotide - reduced + Succinate | cytosol | 1.2.1.24 | CCNA_03242 [YP_002518615_1] | -
Succinate-semialdehyde dehydrogenase (NADP) | H2O + Nicotinamide adenine dinucleotide phosphate + Succinic semialdehyde => 2 H+ + Nicotinamide adenine dinucleotide phosphate - reduced + Succinate | cytosol | 1.2.1.79 | CCNA_00424 [YP_002515799_1] or CCNA_02881 [YP_002518254_1] or CCNA_03242 [YP_002518615_1] | -
Acetylornithine deacetylase | N2-Acetyl-L-ornithine + H2O => Acetate + Ornithine | cytosol | 3.5.1.16 | CCNA_03746 [YP_002519119_1] | -
Ornithine carbamoyltransferase | Carbamoyl phosphate + Ornithine <=> L-Citrulline + H+ + Phosphate | cytosol | 2.1.3.3 | CCNA_02325 [YP_002517698_1] | -
Argininosuccinate synthase | L-Aspartate + ATP + L-Citrulline => AMP + N(omega)-(L-Arginino)succinate + H+ + Diphosphate | cytosol | 6.3.4.5 | CCNA_00128 [YP_002515503_1] | -
Argininosuccinate lyase | N(omega)-(L-Arginino)succinate <=> L-Arginine + Fumarate | cytosol | 4.3.2.1 | CCNA_02294 [YP_002517667_1] | -
Arginine succinyltransferase | L-Arginine + Succinyl-CoA => Coenzyme A + H+ + N2-Succinyl-L-arginine | cytosol | 2.3.1.109 | CCNA_00617 [YP_002515990_1] or CCNA_01678 [YP_002517051_1] | -
Succinylarginine dihydrolase | 2 H+ + 2 H2O + N2-Succinyl-L-arginine => CO2 + 2 Ammonium + N2-Succinyl-L-ornithine | cytosol | 3.5.3.23 | CCNA_00620 [YP_002515993_1] or CCNA_01680 [YP_002517053_1] | -
Succinylornithine transaminase | 2-Oxoglutarate + N2-Succinyl-L-ornithine => L-Glutamate + N2-Succinyl-L-glutamate 5-semialdehyde | cytosol | 2.6.1.81 | CCNA_00620 [YP_002515993_1] or CCNA_01680 [YP_002517053_1] | -
Succinylglutamic semialdehyde dehydrogenase | H2O + Nicotinamide adenine dinucleotide + N2-Succinyl-L-glutamate 5-semialdehyde => 2 H+ + Nicotinamide adenine dinucleotide - reduced + N2-Succinyl-L-glutamate | cytosol | 1.2.1.71 | CCNA_00618 [YP_002515991_1] or CCNA_01679 [YP_002517052_1] | -
Succinylglutamate desuccinylase | H2O + N2-Succinyl-L-glutamate => L-Glutamate + Succinate | cytosol | 3.5.1.96 | - | -
Ornithine Decarboxylase | H+ + Ornithine => CO2 + Putrescine | cytosol | 4.1.1.17 | CCNA_00365 [YP_002515740_1] | -
Putrescine Transaminase | 2-Oxoglutarate + Putrescine => 4-Aminobutanal + L-Glutamate | cytosol | 2.6.1.82 | - | -
Ornithine transaminase | 2-Oxoglutarate + Ornithine => L-Glutamate + L-Glutamate 5-semialdehyde | cytosol | 2.6.1.13 | CCNA_00620 [YP_002515993_1] | -
Aminopeptidase (pro-gly) | H2O + L-Prolinylglycine => Glycine + L-Proline | cytosol | - | CCNA_01763 [YP_002517136_1] or CCNA_02566 [YP_002517939_1] or CCNA_03032 [YP_002518405_1] | -
Carbamoyl-phosphate synthase (glutamine-hydrolysing) | 2 ATP + L-Glutamine + H2O + Bicarbonate => 2 ADP + Carbamoyl phosphate + L-Glutamate + 2 H+ + Phosphate | cytosol | 6.3.5.5 | CCNA_02925 [YP_002518298_1] or CCNA_02994 [YP_002518367_1] or (CCNA_02925 [YP_002518298_1] and CCNA_02994 [YP_002518367_1]) | -
Glutathionylspermidine amidase | Glutathionylspermidine + H2O => Reduced glutathione + Spermidine | cytosol | 3.5.1.-, 3.5.1.78 | CCNA_02446 [YP_002517819_1] | -
Glutathionylspermidine synthetase | ATP + Reduced glutathione + Spermidine => ADP + Glutathionylspermidine + H+ + Phosphate | cytosol | 6.3.1.8, 6.3.1.9 | CCNA_02446 [YP_002517819_1] | -

Subsystem: Arginine and proline metabolism